Eicosanoid metabolism in Homo sapiens
Subsystem of model_modified (SysBioChalmers/EnzymeConstrained_humanModels), a genome-scale metabolic model of Homo sapiens. It holds 16 reactions and 19 genes.

1. HMR_8546
   (13E)-11alpha-hydroxy-9,15-dioxoprost-13-enoate + H+ + NADPH ⇌ NADP+ + prostaglandin E1  (cytosol)
   Genes: DHRS4 or CBR1 or CBR3

2. HMR_8548, EC 2.3.2.2
   H2O + leukotriene C4 ⇌ glutamate + LTD4  (endoplasmic reticulum)
   Genes: GGT5 or GGT1 or GGT7

3. HMR_8552
   H2O + LTD4 ⇌ glycine + leukotriene E4  (cytosol)

4. HMR_8557, EC 1.14.99.1
   arachidonate + H+ + NADPH + 2 O2 → H2O + NADP+ + prostaglandin H2  (cytosol)
   Genes: PTGS2 or PTGS1

5. HMR_8558, EC 1.14.99.1
   arachidonate + H+ + NADPH + 2 O2 → H2O + NADP+ + prostaglandin H2  (endoplasmic reticulum)
   Genes: PTGS2 or PTGS1

6. HMR_8560, EC 5.3.99.3
   prostaglandin E2 ⇌ prostaglandin H2  (endoplasmic reticulum)
   Genes: PTGES3 or PTGES2 or PTGES

7. Long-Chain-Fatty-Acid- Coenzyme A Ligase (RE3335M), EC 6.2.1.3
   6,7-dihydro-5-oxo-12-epi-LTB4 + ATP + CoA ⇌ 5-oxo-12(R)-hydroxy-eicosa-(8E,10E,14Z)-trienoyl-CoA + AMP + PPi  (mitochondria)
   Genes: ACSL4 or ACSL3 or ACSL1 or ACSL5
   Evidence: PMID 9784915

8. Long-Chain-Fatty-Acid- Coenzyme A Ligase (RE3335R), EC 6.2.1.3
   6,7-dihydro-5-oxo-12-epi-LTB4 + ATP + CoA ⇌ 5-oxo-12(R)-hydroxy-eicosa-(8E,10E,14Z)-trienoyl-CoA + AMP + PPi  (endoplasmic reticulum)
   Genes: ACSL4 or ACSL3 or ACSL1 or ACSL5
   Evidence: PMID 9784915

9. Long-Chain-Fatty-Acid- Coenzyme A Ligase (RE3335X), EC 6.2.1.3
   6,7-dihydro-5-oxo-12-epi-LTB4 + ATP + CoA ⇌ 5-oxo-12(R)-hydroxy-eicosa-(8E,10E,14Z)-trienoyl-CoA + AMP + PPi  (peroxisome)
   Genes: ACSL4 or ACSL3 or ACSL1 or ACSL5
   Evidence: PMID 9784915

10. Leukotriene-B4 20-Monooxygenase (RE3434C), EC 1.14.13.30
   10,11-dihydro-12-epi-LTB4 + H+ + NADPH + O2 → 20-OH-10,11-dihydro-LTB4 + H2O + NADP+  (cytosol)
   Evidence: PMID 8244977, 9862787

11. Long-Chain-Fatty-Acid- Coenzyme A Ligase (RE3446M), EC 6.2.1.3
   10,11-dihydro-12-epi-LTB4 + ATP + CoA ⇌ 10,11-dihydro-LTB4-CoA + AMP + PPi  (mitochondria)
   Genes: ACSL4 or ACSL3 or ACSL1 or ACSL5
   Evidence: PMID 9784915

12. Long-Chain-Fatty-Acid- Coenzyme A Ligase (RE3446R), EC 6.2.1.3
   ATP + CoA + 10,11-dihydro-12-epi-LTB4 ⇌ 10,11-dihydro-LTB4-CoA + AMP + PPi  (endoplasmic reticulum)
   Genes: ACSL4 or ACSL3 or ACSL1 or ACSL5
   Evidence: PMID 9784915

13. Long-Chain-Fatty-Acid- Coenzyme A Ligase (RE3446X), EC 6.2.1.3
   10,11-dihydro-12-epi-LTB4 + ATP + CoA ⇌ 10,11-dihydro-LTB4-CoA + AMP + PPi  (peroxisome)
   Genes: ACSL4 or ACSL3 or ACSL1 or ACSL5
   Evidence: PMID 9784915

14. Acyl Coenzyme A Oxidase (RE3580X), EC 1.3.3.6
   O2 + omega-COOH-dinor-LTE4-CoA → 18-COOH-(16E)-dinor-LTE5-CoA + H2O2  (peroxisome)
   Genes: ACAA1 or ACOX3 or ACOX1 or ACOX2
   Evidence: PMID 12054595

15. Formation of Thromboxane B2 (TXB2c)
   H2O + thromboxane A2 ⇌ Thromboxane B2  (cytosol)
   Evidence: PMID 21962087

16. NAD Dependent 11-Hydroxythromboxane B2 Dehydrogenase (RE3477C1)
   NAD+ + Thromboxane B2 → 11-dehydro-thromboxane B2 + H+ + NADH  (cytosol)